Organism: Escherichia coli O157:H7 str. EC4115
Category: Metabolite Pathway / Metabolic
Propagated by homology from SMP0002085

Summary
(S)-lactaldehyde is derived from degradation of L-fucose and rhamnose. (S)-lactaldehyde is converted to lactic acid by lactaldehyde dehydrogenase with NAD as cofactor. L-lactate dehydrogenase dehydrogenates lactic acid to pyruvic acid for the pathway of glycolysis and pyruvate dehydrogenase.

References
PMID 1917845, PMID 9097039, PMID 9278503, PMID 8407843, PMID 8041620

Pathway: L-Lactaldehyde Degradation (Aerobic) (SMP0360203)